Generated by homology with MetaCyc database (JunGeng/Microbiota-D3): peptidoglycan biosynthesis II (staphylococci)
Organism: Enterococcus faecalis V583
3 reactions and 7 genes.

reaction | equation | compartment | EC | gene rule | PMID
UDP-N-acetylmuramoyl-L-alanyl-D-glutamyl-meso-2,6-diaminopimelyl-D-alanyl-D-alanine:di-trans,poly-cis-undecaprenyl phosphate phospho-N-acetylmuramoyl-pentapeptide-transferase | UDP-N-acetyl-alpha-D-muramoyl-L-alanyl-gamma-D-glutamyl-L-lysyl-D-alanyl-D-alanine + di-trans,octa-cis-undecaprenyl phosphate <=> undecaprenyl-diphospho-N-acetylmuramoyl-L-alanyl-gamma-D-glutamyl-L-lysyl- D-alanyl-D-alanine + UMP | system | 2.7.8.13 | NP_814728.1 | -
peptidoglycan glycosyltransferase | 2 ditrans,octacis-undecaprenyldiphospho-N-acetyl-(N-acetylglucosaminyl)muramoyl-L-alanyl-gamma-D-isoglutaminyl-L-lysyl-(glycyl)5-D-alanyl-D-alanine => a peptidoglycan dimer (S. aureus) + H+ + di-trans,octa-cis-undecaprenyl diphosphate | system | 2.4.1.129 | NP_814430.1 or NP_814878.1 or NP_815444.1 | -
peptidoglycan DD transpeptidase | 2 a peptidoglycan dimer (S. aureus) => a peptidoglycan with D,D cross-link (S. aureus) + D-alanine | system | 3.4.16.4 | NP_814430.1 or NP_814727.1 or NP_814878.1 or NP_815444.1 or NP_816479.1 or NP_816737.1 | -